Pyrimidine metabolism (De novo) in Acinetobacter baumannii strain 470.1576
Subsystem of iCN718 strain model 470.1576, a genome-scale metabolic model of Acinetobacter baumannii strain 470.1576. It holds 8 reactions and 7 genes.

1. Aspartate carbamoyltransferase, EC 2.1.3.2
   L-Aspartate + Carbamoyl phosphate ⇌ N-Carbamoyl-L-aspartate + H+ + Phosphate  (cytosol)
   Genes: ABAYE2578

2. DHR_1
   N-Carbamoyl-L-aspartate ⇌ (S)-Dihydroorotate + H2O + H+  (cytosol)
   Genes: ABAYE0128

3. Dihydoorotic acid dehydrogenase (quinone8)
   (S)-Dihydroorotate + Ubiquinone-8 → Orotate C5H3N2O4 + Ubiquinol-8  (cytosol)
   Genes: ABAYE1278

4. Orotate phosphoribosyltransferase, EC 2.4.2.10
   Orotidine 5'-phosphate + Diphosphate ⇌ Orotate C5H3N2O4 + 5-Phospho-alpha-D-ribose 1-diphosphate  (cytosol)
   Genes: ABAYE0144

5. Dihydroorotic acid (menaquinone-8)
   (S)-Dihydroorotate + Menaquinone 8 → Menaquinol 8 + Orotate C5H3N2O4  (cytosol)
   Genes: ABAYE1278

6. Orotidine-5'-phosphate decarboxylase, EC 4.1.1.23
   H+ + Orotidine 5'-phosphate → CO2 + UMP C9H11N2O9P  (cytosol)
   Genes: ABAYE2058

7. Nucleoside-diphosphate kinase (ATP:UDP), EC 2.7.4.6
   ATP C10H12N5O13P3 + UDP C9H11N2O12P2 ⇌ ADP C10H12N5O10P2 + UTP C9H11N2O15P3  (cytosol)
   Genes: ABAYE3267

8. CTP synthase  NH3, EC 6.3.4.2
   ATP C10H12N5O13P3 + Ammonium + UTP C9H11N2O15P3 → ADP C10H12N5O10P2 + CTP C9H12N3O14P3 + 2 H+ + Phosphate  (cytosol)
   Genes: pyrG